Pathway: Starch and sucrose metabolism - Rhodococcus sp. JVH1
KEGG pathway rhoj00500
Organism: Rhodococcus sp. JVH1 (Prokaryotes > Bacteria > Actinomycetota > Rhodococcus)
Projected from a reference pathway through KEGG orthologs, so not all of it need apply to this organism.
Only part of this genome's gene assignments is listed here.
Class: Metabolism > Carbohydrate metabolism

Glycogen biosynthesis, glucose-1P => glycogen/starch (module M00854, complete in this genome)
(1) D-Glucose 1-phosphate => UDP-glucose. UTP + D-Glucose 1-phosphate <=> Diphosphate + UDP-glucose (R00289, EC 2.7.7.9). Catalysed by UTP--glucose-1-phosphate uridylyltransferase: JVH1_08160.
(2) UDP-glucose => Amylose. UDP-glucose + Amylose <=> UDP + Amylose (R00292, EC 2.4.1.11). Catalysed by glycogen synthase: JVH1_04005.
(3) From the substrate of step 1: D-Glucose 1-phosphate => ADP-glucose. ATP + D-Glucose 1-phosphate <=> Diphosphate + ADP-glucose (R00948, EC 2.7.7.27). Catalysed by glucose-1-phosphate adenylyltransferase: glgC (JVH1_06455).
(4) ADP-glucose => Amylose. Reaction R02421.
(5) Amylose <=> Starch (R02110, EC 2.4.1.18). Catalysed by 1,4-alpha-glucan branching enzyme: glgB (JVH1_30110); 1,4-alpha-glucan branching enzyme: JVH1_04000.

Trehalose biosynthesis, D-glucose-1P => trehalose (module M00565, partly present)
(1) D-Glucose 1-phosphate => ADP-glucose. Reaction R00948 (glgC), as in step 3 of module M00854.
(2) ADP-glucose => Amylose. Reaction R02421.
(3) Amylose => Starch. Reaction R02110 (glgB, JVH1_04000), as in step 5 of module M00854.
(4) Starch => Maltodextrin. Starch + n H2O <=> (n+1) Maltodextrin (R11261, EC 3.2.1.68). Catalysed by isoamylase: glgX (JVH1_04050), glgX (JVH1_32445).
(5) Maltodextrin <=> 1-alpha-D-[(1->4)-alpha-D-Glucosyl](n-1)-alpha-D-glucopyranoside (R01824, EC 5.4.99.15). Catalysed by (1->4)-alpha-D-glucan 1-alpha-D-glucosylmutase: treY (JVH1_32440).
(6) 1-alpha-D-[(1->4)-alpha-D-Glucosyl](n-1)-alpha-D-glucopyranoside => alpha,alpha-Trehalose. 1-alpha-D-[(1->4)-alpha-D-Glucosyl](n-1)-alpha-D-glucopyranoside + H2O <=> alpha,alpha-Trehalose + Maltodextrin (R11256, EC 3.2.1.141). Catalysed by maltooligosyltrehalose trehalohydrolase: treZ (JVH1_32415).

Glycogen degradation, glycogen => glucose-6P (module M00855, partly present)
(1) Starch => D-Glucose 1-phosphate. Starch + Orthophosphate <=> Amylose + D-Glucose 1-phosphate (R02111, EC 2.4.1.1). Catalysed by glycogen phosphorylase: glgP (JVH1_30120); 4-alpha-glucanotransferase: malQ (JVH1_12125).
(2) D-Glucose 1-phosphate <=> D-Glucose 6-phosphate (R08639, EC 5.4.2.2). Catalysed by phosphoglucomutase: pgm (JVH1_04225).

Further reactions
* D-Glucose 1-phosphate => CDP-glucose. CTP + D-Glucose 1-phosphate <=> Diphosphate + CDP-glucose (R00956, EC 2.7.7.33). Catalysed by glucose-1-phosphate cytidylyltransferase: JVH1_07645.
* D-Glucose => D-Glucose 6-phosphate. ATP + D-Glucose <=> ADP + D-Glucose 6-phosphate (R00299, EC 2.7.1.2). Catalysed by glucokinase: JVH1_10380, JVH1_32145.
* alpha,alpha-Trehalose => D-Glucose. alpha,alpha-Trehalose + H2O <=> 2 D-Glucose (R00010, EC 3.2.1.28). Catalysed by alpha,alpha-trehalase: JVH1_12630.
* D-Glucose 6-phosphate <=> D-Fructose 6-phosphate (R00771, EC 5.3.1.9). Catalysed by glucose-6-phosphate isomerase: pgi (JVH1_02625), pgi (JVH1_08495).
* alpha,alpha'-Trehalose 6-phosphate => alpha,alpha-Trehalose. alpha,alpha'-Trehalose 6-phosphate + H2O <=> alpha,alpha-Trehalose + Orthophosphate (R02778, EC 3.1.3.12). Catalysed by trehalose 6-phosphate phosphatase: otsB (JVH1_37415).
* alpha,alpha-Trehalose => alpha,alpha'-Trehalose 6-phosphate. alpha,alpha-Trehalose + Protein N(pi)-phospho-L-histidine <=> alpha,alpha'-Trehalose 6-phosphate + Protein histidine (R02780, EC 2.7.1.201). Catalysed by sugar PTS system EIIA component: JVH1_29580.
* D-Glucose 1-phosphate + ADP-glucose => alpha-Maltose 1-phosphate. ADP-glucose + D-Glucose 1-phosphate <=> ADP + alpha-Maltose 1-phosphate (R11530, EC 2.4.1.342). Catalysed by alpha-maltose-1-phosphate synthase: glgA (JVH1_06460).
* alpha-Maltose 1-phosphate => Amylose. alpha-Maltose 1-phosphate + Amylose(n) <=> Orthophosphate + Amylose(n+2) (R09994, EC 2.4.99.16). Catalysed by starch synthase (maltosyl-transferring): JVH1_30115.
* Cellobiose => D-Glucose. Cellobiose + H2O <=> 2 D-Glucose (R00306, EC 3.2.1.21). Catalysed by beta-glucosidase: JVH1_22260; beta-glucosidase: JVH1_32565.
* Cellodextrin => Cellobiose + D-Glucose. Cellodextrin + (n-2) H2O <=> (n-2) D-Glucose + Cellobiose (R02887, EC 3.2.1.21). Catalysed by beta-glucosidase: JVH1_22260; beta-glucosidase: JVH1_32565.
* Starch <=> Dextrin + Maltose (R02112, EC 3.2.1.1). Catalysed by maltose alpha-D-glucosyltransferase / alpha-amylase: treS (JVH1_06125).
* Maltose => D-Glucose. Maltose + H2O <=> 2 D-Glucose (R00028, EC 3.2.1.20). Catalysed by alpha-glucosidase: JVH1_30400.
* Maltose <=> alpha,alpha-Trehalose (R01557, EC 5.4.99.16). Catalysed by maltose alpha-D-glucosyltransferase / alpha-amylase: treS.
* Maltose => Maltose 6'-phosphate. Protein N(pi)-phospho-L-histidine + Maltose <=> Protein histidine + Maltose 6'-phosphate (R04111, EC 2.7.1.208). Catalysed by sugar PTS system EIIA component: JVH1_29580.
* Maltose => D-Glucose + Amylose. Amylose + n D-Glucose <=> n Maltose (R05196, EC 2.4.1.25). Catalysed by 4-alpha-glucanotransferase: malQ.
* Maltose => alpha-Maltose 1-phosphate. ATP + Maltose <=> ADP + alpha-Maltose 1-phosphate (R09945, EC 2.7.1.175). Catalysed by maltokinase: JVH1_06120.
* Maltodextrin => Maltose. Maltodextrin + H2O <=> Maltose (R11262, EC 3.2.1.1). Catalysed by maltose alpha-D-glucosyltransferase / alpha-amylase: treS.
* Sucrose => D-Glucose + D-Fructose. Sucrose + H2O <=> D-Fructose + D-Glucose (R00801, EC 3.2.1.20). Catalysed by alpha-glucosidase: JVH1_30400.
* D-Fructose => D-Fructose 6-phosphate. ATP + D-Fructose <=> ADP + D-Fructose 6-phosphate (R00760, EC 2.7.1.4). Catalysed by fructokinase: JVH1_22860.
* beta-D-Glucoside => D-Glucose. beta-D-Glucoside + H2O <=> D-Glucose + ROH (R03527, EC 3.2.1.21). Catalysed by beta-glucosidase: JVH1_22260; beta-glucosidase: JVH1_32565.

Modules complete in this genome
* Glycogen biosynthesis, glucose-1P => glycogen/starch (M00854)
